Organism: Saccharomyces cerevisiae S288C
Source: YMDB

## Reactions of these enzymes among the pathway's metabolites
1. PA(14:1(9Z)/15:1(11Z)) + Hydrogen Ion + Cytidine triphosphate => Pyrophosphate + CDP-DG(14:1(9Z)/15:1(11Z)); enzyme: Phosphatidate cytidylyltransferase (CDS1), Phosphatidate cytidylyltransferase, mitochondrial (TAM41)
2. CDP-DG(14:1(9Z)/15:1(11Z)) + Glycerol 3-phosphate => PGP(16:0/16:0) + Hydrogen Ion + Cytidine monophosphate; enzyme: CDP-diacylglycerol--glycerol-3-phosphate 3-phosphatidyltransferase (PGS1)
3. PGP(16:0/16:0) + water => phosphate + PG(16:0/16:0); enzyme: Phosphatidylglycerophosphatase GEP4, mitochondrial (GEP4)
4. PG(16:0/16:0) + CDP-DG(18:1(11Z)/25:1(11Z)) => Cytidine monophosphate + Hydrogen Ion + CL(14:1(9Z)/15:1(11Z)/18:1(11Z)/25:1(11Z)); enzyme: Cardiolipin synthase (CRD1)
5. CL(14:1(9Z)/15:1(11Z)/18:1(11Z)/25:1(11Z)) => 1-MLCL(0:0/16:0/16:0/16:0); enzyme: Cld1p (N1P9W4)
6. 2-MLCL(16:0/16:0/16:0/0:0) => CL(14:1(9Z)/15:1(11Z)/18:1(11Z)/25:1(11Z)); enzyme: Taz1p (N1NWI7)

## Proteins
Probable 1-acyl-sn-glycerol-3-phosphate acyltransferase (SLC1, YDL052C, P33333); Glycerol-3-phosphate O-acyltransferase 1 (GPT1, YBL011W, P32784); Glycerol-3-phosphate O-acyltransferase 2 (GPT2, YKR067W, P36148); Lysophospholipid acyltransferase (ALE1, YOR175C, Q08548); CDP-diacylglycerol--glycerol-3-phosphate 3-phosphatidyltransferase (PGS1, YCL004W, P25578); Phosphatidate cytidylyltransferase (CDS1, YBR029C, P38221); Cardiolipin synthase (CRD1, YDL142C, Q07560); Lipase 5 (TGL5, YOR081C, Q12043); Lipase 4 (TGL4, YKR089C, P36165); Phosphatidylglycerophosphatase GEP4, mitochondrial (GEP4, YHR100C, P38812); Taz1p (N1NWI7); Cld1p (N1P9W4); Mitochondrial distribution and morphology protein 35 (MDM35, YKL053C-A, O60200); Mitochondrial distribution and morphology protein 10 (MDM10, YAL010C, P18409); Maintenance of mitochondrial morphology protein 1 (MMM1, YLL006W, P41800); Mitochondrial distribution and morphology protein 34 (MDM34, YGL219C, P53083); Phosphatidate cytidylyltransferase, mitochondrial (TAM41, YGR046W, P53230); Protein UPS1, mitochondrial (UPS1, YLR193C, Q05776); Lysophosphatidic acid:oleoyl-CoA acyltransferase 1 (LOA1, YPR139C, Q06508); Mitochondrial distribution and morphology protein 12 (MDM12, YOL009C, Q92328)

## Metabolites
Coenzyme A; Glycerol 3-phosphate; Pyrophosphate; LPA(16:0/0:0); Cytidine triphosphate; Palmityl-CoA; Dihydroxyacetone phosphate; Cytidine monophosphate; NADPH; NADP; hexadec-2-enoyl-CoA; palmitoyl-CoA; hydron; water; phosphate; PA(16:0/16:1(9Z)); CL(14:1(9Z)/15:1(11Z)/18:1(11Z)/25:1(11Z)); 1-MLCL(0:0/16:0/16:0/16:0); 2-MLCL(16:0/16:0/16:0/0:0); CDP-DG(14:1(9Z)/15:1(11Z)); CDP-DG(18:1(11Z)/25:1(11Z)); PA(14:1(9Z)/15:1(11Z)); PGP(16:0/16:0); PG(16:0/16:0); Glycerone phosphate

Pathway: Cardiolipin Biosynthesis CL(14:1(9Z)/15:1(11Z)/18:1(11Z)/25:1(11Z)) (PW010887)